Path2Models BMID000000142672: Atrazine degradation
Organism: Sinorhizobium meliloti Rm41
1 reaction and 3 genes.
The model assigns no subsystems; reactions are grouped by the KEGG pathway of their KEGG reaction, so a group may be only a fragment of its pathway. Arrows are two-way because the pipeline did not curate directions.

- 2 H(+) + urea + H2O ⇌ CO(2) + 2 NH4(+) in the intracellular. Urea amidohydrolase (EC 3.5.1.5), encoded by BN406_02319 or BN406_02322 or BN406_02324. KEGG R00131.